m9-EX_ttdca_e:3.19-myristic_acidContext_Model (extrevaro/e-merlin): Pyrimidine catabolism
Organism: Pseudomonas putida KT2440
5 reactions and 5 genes.
The model file names no subsystems; reactions are grouped by the subsystem or pathway that their identifiers have in BiGG, VMH, KEGG or MetaCyc, so a group may be only a fragment of its pathway.

1. Dihydropyrimidinase (5,6-dihydrouracil), EC 3.5.2.2
   5,6-dihydrouracil + H2O => N-Carbamoyl-beta-alanine + H+  (cytosol)
   Genes: PP_4036

2. B-ureidopropionase, EC 3.5.1.6
   N-Carbamoyl-beta-alanine + 2 H+ + H2O => Beta-Alanine + CO2 + Ammonium  (cytosol)
   Genes: PP_0614 or PP_4034

3. Dihydropyrimidinase (dihydrothymine), EC 3.5.2.2
   5,6-Dihydrothymine + H2O => 3-Ureidoisobutyrate + H+  (cytosol)
   Genes: PP_4036

4. Dihydrouracil dehydrogenase (NADP), EC 1.3.1.2
   5,6-dihydrouracil + NADP+ <=> H+ + NADPH + Uracil  (cytosol)
   Genes: PP_4037 and PP_4038

5. Dihydrothymin dehydrogenase (NADP), EC 1.3.1.2
   5,6-Dihydrothymine + NADP+ <=> H+ + NADPH + Thymine C5H6N2O2  (cytosol)
   Genes: PP_4037 and PP_4038